Pathway: Histidine metabolism - Methylobacterium sp. NMS14P
KEGG pathway mens00340
Organism: Methylobacterium sp. NMS14P (Prokaryotes > Bacteria > Alphaproteobacteria > Methylobacterium)
Projected from a reference pathway through KEGG orthologs, so not all of it need apply to this organism.
Only part of this genome's gene assignments is listed here.
Class: Metabolism > Amino acid metabolism

Histidine biosynthesis, PRPP => histidine (module M00026, complete in this genome)
Step 1: 5-Phospho-alpha-D-ribose 1-diphosphate <=> 1-(5-Phospho-D-ribosyl)-ATP. 1-(5-Phospho-D-ribosyl)-ATP + Diphosphate <=> ATP + 5-Phospho-alpha-D-ribose 1-diphosphate (R01071, EC 2.4.2.17). Catalysed by ATP phosphoribosyltransferase: hisG (LOK46_23055).
Step 2: 1-(5-Phospho-D-ribosyl)-ATP => Phosphoribosyl-AMP. 1-(5-Phospho-D-ribosyl)-ATP + H2O <=> Phosphoribosyl-AMP + Diphosphate (R04035, EC 3.6.1.31). Catalysed by phosphoribosyl-ATP pyrophosphohydrolase: LOK46_05315.
Step 3: Phosphoribosyl-AMP => 5-(5-Phospho-D-ribosylaminoformimino)-1-(5-phosphoribosyl)-imidazole-4-carboxamide. Phosphoribosyl-AMP + H2O <=> 5-(5-Phospho-D-ribosylaminoformimino)-1-(5-phosphoribosyl)-imidazole-4-carboxamide (R04037, EC 3.5.4.19). Catalysed by phosphoribosyl-AMP cyclohydrolase: hisI (LOK46_25365).
Step 4: 5-(5-Phospho-D-ribosylaminoformimino)-1-(5-phosphoribosyl)-imidazole-4-carboxamide => N-(5'-Phospho-D-1'-ribulosylformimino)-5-amino-1-(5''-phospho-D-ribosyl)-4-imidazolecarboxamide. Reaction R04640.
Step 5: N-(5'-Phospho-D-1'-ribulosylformimino)-5-amino-1-(5''-phospho-D-ribosyl)-4-imidazolecarboxamide => D-erythro-1-(Imidazol-4-yl)glycerol 3-phosphate. N-(5'-Phospho-D-1'-ribulosylformimino)-5-amino-1-(5''-phospho-D-ribosyl)-4-imidazolecarboxamide + L-Glutamine <=> D-erythro-1-(Imidazol-4-yl)glycerol 3-phosphate + 1-(5'-Phosphoribosyl)-5-amino-4-imidazolecarboxamide + L-Glutamate (R04558, EC 4.3.2.10). Catalysed by imidazole glycerol-phosphate synthase subunit HisF: hisF (LOK46_02580); imidazole glycerol-phosphate synthase subunit HisH: hisH (LOK46_02570).
Step 6: D-erythro-1-(Imidazol-4-yl)glycerol 3-phosphate => 3-(Imidazol-4-yl)-2-oxopropyl phosphate. D-erythro-1-(Imidazol-4-yl)glycerol 3-phosphate <=> 3-(Imidazol-4-yl)-2-oxopropyl phosphate + H2O (R03457, EC 4.2.1.19). Catalysed by imidazoleglycerol-phosphate dehydratase: hisB (LOK46_02560).
Step 7: 3-(Imidazol-4-yl)-2-oxopropyl phosphate <=> L-Histidinol phosphate. Reaction R03243.
Step 8: L-Histidinol phosphate => L-Histidinol. Reaction R03013.
Step 9: L-Histidinol => L-Histidinal. L-Histidinol + NAD+ <=> L-Histidinal + NADH + H+ (R03012, EC 1.1.1.23). Catalysed by histidinol dehydrogenase: hisD (LOK46_18650).
Step 10: L-Histidinal => L-Histidine. L-Histidinal + H2O + NAD+ <=> L-Histidine + NADH + H+ (R01163, EC 1.1.1.23). Catalysed by histidinol dehydrogenase: hisD.

Further reactions
* L-Histidine => Hercynine. L-Histidine + 3 S-Adenosyl-L-methionine + H+ <=> Hercynine + 3 S-Adenosyl-L-homocysteine (R01169, EC 2.1.1.44). Catalysed by L-histidine Nalpha-methyltransferase: egtD (LOK46_04185), egtD (LOK46_26360).

Modules complete in this genome
* Histidine biosynthesis, PRPP => histidine (M00026)
